One subsystem of Path2Models BMID000000141676, a genome-scale metabolic model of Pasteurella multocida (strain Pm70): 2 reactions and 2 genes.
The model assigns no subsystems; reactions are grouped by the KEGG pathway of their KEGG reaction, so a group may be only a fragment of its pathway. Arrows are two-way because the pipeline did not curate directions.

1. R05586, EC 2.3.1.-
   CoA + 3-oxopimeloyl-CoA(5-) <-> acetyl-CoA(4-) + glutaryl-CoA(5-)  (intracellular)
   Genes: PM1056

2. acetaldehyde:NAD+ oxidoreductase (CoA-acetylating), EC 1.2.1.10
   H(+) + NADH(2-) + acetyl-CoA(4-) <-> CoA + acetaldehyde + NAD(+)  (intracellular)
   Genes: PM1453

Subsystem: Benzoate degradation